Propanoate metabolism in Elusimicrobium minutum (strain Pei191)
Subsystem of Path2Models BMID000000140931, a genome-scale metabolic model of Elusimicrobium minutum (strain Pei191). It holds 4 reactions and 7 genes.
The model assigns no subsystems; reactions are grouped by the KEGG pathway of their KEGG reaction, so a group may be only a fragment of its pathway. Arrows are two-way because the pipeline did not curate directions.

1. glycerone-phosphate phosphate-lyase (methylglyoxal-forming) (MNXR3520_i), EC 4.2.3.3
   methylglyoxal + phosphate <=> glycerone phosphate  (intracellular)
   Genes: Emin_0703 or MetaCyc_GHM0_728_MONOMER
   KEGG R01016

2. Acetyl-CoA:carbon-dioxide ligase (ADP-forming) (MNXR358_i), EC 6.4.1.2
   H(+) + malonyl-CoA(5-) + ADP + phosphate <=> acetyl-CoA(4-) + ATP + bicarbonate  (intracellular)
   Genes: Emin_0415 or Emin_1183
   KEGG R00742

3. ATP:propanoate phosphotransferase (MNXR4375_i), EC 2.7.2.1, 2.7.2.15
   ATP + propionate <=> propanoyl phosphate + ADP  (intracellular)
   Genes: Emin_0720
   KEGG R01353

4. Propane-1,3-diol:NAD+ 1-oxidoreductase (MNXR15038_i), EC 1.1.1.1, 1.1.1.202
   H(+) + NADH(2-) + propanal <=> propan-1-ol + NAD(+)  (intracellular)
   Genes: MetaCyc_GHM0_783_MONOMER or MetaCyc_GHM0_801_MONOMER
   KEGG R02377